Cell wall biosynthesis in Staphylococcus aureus subsp aureus 122051
Subsystem of AGORA2 Staphylococcus aureus subsp aureus 122051, a genome-scale metabolic model of Staphylococcus aureus subsp aureus 122051, version 2.01. It holds 74 reactions and 32 genes.

reaction | equation | compartment | EC | gene rule | PMID
CDPGLYCGPT: CDP-glycerol polyglycerophosphate glycerophosphotransferase | N-Acetyl-beta-D-mannosaminyl-1,4-N-acetyl-D- glucosaminyldiphosphoundecaprenol + 45 CDPglycerol <=> 45 CMP + 45 proton + Prenol-45n teichoic acid | cytosol | - | unknown gene and S122051_RS16120 | -
ALAPGPL: D-alanine-polyphosphoribitol ligase | 45 D-alanine + 45 ATP + Prenol-45n teichoic acid => 45 AMP + 45 Water + 45 Diphosphate + Prenol-45n teichoic acid-alanine substituted | cytosol | - | S122051_RS04450 and S122051_RS04455 and S122051_RS04460 and S122051_RS04465 | -
TECAAE: Teichoic acid D-alanine substituted export | Peptidoglycan polymer (n-1 subunits) + Prenol-45n teichoic acid-alanine substituted <=> glycerol teichoic acid (n=45), linked, D-ala substituted + Undecaprenyl phosphate | cytosol | - | (S122051_RS13285 or S122051_RS16125) and (S122051_RS13280 or S122051_RS16130) | -
ACGAMT: UDP-N-acetylglucosamine:undecaprenylphosphate N-acetylglucosamine -1-phosphate transferase | UDP-N-acetyl-alpha-D-glucosamine(2-) + Undecaprenyl phosphate => UMP + Undecaprenyl diphospho N-acetyl-glucosamine | cytosol | 2.7.8.33 | S122051_RS08040 | -
TECA4S: Minor teichoic acid synthesis (n=30) | Water + 30 UDP-N-acetyl-D-galactosamine(2-) + 30 UDPglucose <=> minor teichoic acid (acetylgalactosamine glucose phosphate, n=30) + 30 UDP + 30 UMP | cytosol | - | - | -
TEICH45: teichuronic acid n=45 unlinked GalNAc-GlcA repeated | 45 UDP-N-acetyl-D-galactosamine(2-) + 45 UDP-D-glucuronate <=> 45 proton + teichuronic acid (GlcA + GalNac, 45 repeating unit) + 45 UDP + 45 UMP | cytosol | - | S122051_RS0104045 and unknown genes | -
PAPPT2: phospho-N-acetylmuramoyl-pentapeptide-transferase (gamma-glutamate) | UDP-N-acetylmuramoyl-L-alanyl-gamma-D-glutamyl-L-lysyl-D-alanyl-D-alanine + Undecaprenyl phosphate => Undecaprenyl-diphospho-N-acetylmuramoyl-L-alanyl-gamma-D-glutamyl-L-lysyl-D-alanyl-D-alanine + UMP | cytosol | 2.7.8.13 | S122051_RS15485 | -
UAGPT2: UDP-N-acetylglucosamine-N-acetylmuramyl-(pentapeptide)pyrophosphoryl-undecaprenol N-acetylglucosamine transferase | Undecaprenyl-diphospho-N-acetylmuramoyl-L-alanyl-gamma-D-glutamyl-L-lysyl-D-alanyl-D-alanine + UDP-N-acetyl-alpha-D-glucosamine(2-) => proton + Undecaprenyl-diphospho-N-acetylmuramoyl-(N-acetylglucosamine)-L-alanyl-gamma-D-glutamyl-L-lysyl-D-alanyl-D-alanine + UDP | cytosol | 2.4.1.227 | S122051_RS06820 | -
GLNSP2: glutamine synthetase (uaaGgla) | ATP + Ammonium + Undecaprenyl-diphospho-N-acetylmuramoyl-(N-acetylglucosamine)-L-alanyl-gamma-D-glutamyl-L-lysyl-D-alanyl-D-alanine => ADP + proton + hydrogenphosphate + Undecaprenyl-diphospho-N-acetylmuramoyl-(N-acetylglucosamine)-L-alanyl-D-isoglutaminyl-L-lysyl-D-alanyl-D-alanine | cytosol | 6.3.1.2 | S122051_RS10295 | -
PAPPT3: phospho-N-acetylmuramoyl-pentapeptide-transferase (meso-2,6-diaminopimelate) | Undecaprenyl phosphate + UDP-N-acetylmuramoyl-L-alanyl-D-glutamyl-meso-2,6-diaminopimeloyl-D-alanyl-D-alanine => Undecaprenyl-diphospho-N-acetylmuramoyl-L-alanyl-D-glutamyl-meso-2,6-diaminopimeloyl-D-alanyl-D-alanine + UMP | cytosol | 2.7.8.13 | S122051_RS15485 | -
UAGPT3: UDP-N-acetylglucosamine-N-acetylmuramyl-(pentapeptide)pyrophosphoryl-undecaprenol N-acetylglucosamine transferase | UDP-N-acetyl-alpha-D-glucosamine(2-) + Undecaprenyl-diphospho-N-acetylmuramoyl-L-alanyl-D-glutamyl-meso-2,6-diaminopimeloyl-D-alanyl-D-alanine => proton + Undecaprenyl-diphospho-N-acetylmuramoyl-(N-acetylglucosamine)-L-ala-D-glu-meso-2,6-diaminopimeloyl-D-ala-D-ala + UDP | cytosol | 2.4.1.227 | S122051_RS06820 | -
GLNSP3: glutamine synthetase (uaagmda) | ATP + Ammonium + Undecaprenyl-diphospho-N-acetylmuramoyl-(N-acetylglucosamine)-L-ala-D-glu-meso-2,6-diaminopimeloyl-D-ala-D-ala => ADP + proton + hydrogenphosphate + Undecaprenyl-diphospho-N-acetylmuramoyl-(N-acetylglucosamine)-L-alanyl-D-glutaminyl-meso-2,6-diaminopimeloyl-D-alanyl-D-alanine | cytosol | 6.3.1.2 | S122051_RS10295 | -
PEPGLY: Peptidoglycan subunit synthesis | Peptidoglycan polymer (n-1 subunits) + proton + Undecaprenyl-diphospho-N-acetylmuramoyl-(N-acetylglucosamine)-L-ala-D-glu-meso-2,6-diaminopimeloyl-D-ala-D-ala => Peptidoglycan polymer (n subunits) + Carbon dioxide + Undecaprenyl diphosphate | cytosol | - | S122051_RS11195 or S122051_RS12535 | -
UDCPDP: undecaprenyl-diphosphatase | Water + Undecaprenyl diphosphate => proton + hydrogenphosphate + Undecaprenyl phosphate | cytosol | 3.6.1.27 | S122051_RS08355 | -
TECAGE: Teichoic acid glucose substituted export | Peptidoglycan polymer (n-1 subunits) + Prenol-45n teichoic acid-glucose substituted <=> glycerol teichoic acid (n=45), linked, glucose substituted + Undecaprenyl phosphate | cytosol | - | (S122051_RS16125 or S122051_RS13285) and (S122051_RS13280 or S122051_RS16130) | -
TECAUE: Teichoic acid unsubstituted export | Peptidoglycan polymer (n-1 subunits) + Prenol-45n teichoic acid <=> glycerol teichoic acid (n=45), linked, unsubstituted + Undecaprenyl phosphate | cytosol | - | (S122051_RS13285 or S122051_RS16125) and (S122051_RS13280 or S122051_RS16130) | -
PGPGT: Polyglycerol-phosphate alpha-glucosyltransferase | Prenol-45n teichoic acid + 45 UDPglucose <=> 45 proton + Prenol-45n teichoic acid-glucose substituted + 45 UDP | cytosol | - | S122051_RS10590 or S122051_RS14620 or S122051_RS10585 | -
G1PACT: glucosamine-1-phosphate N-acetyltransferase | Acetyl-CoA + D-Glucosamine 1-phosphate => N-Acetyl-D-glucosamine 1-phosphate + Coenzyme A + proton | cytosol | 2.3.1.157 | 1137131.3.957_5_4.peg | -
GLNSP1: glutamine synthetase (uaaAgld) | ATP + Ammonium + Undecaprenyl-diphospho-N-acetylmuramoyl-(N-acetylglucosamine)-L-alanyl-D-glutamyl-L-lysyl-D-alanyl-D-alanine => ADP + proton + hydrogenphosphate + Undecaprenyl-diphospho-N-acetylmuramoyl-(N-acetylglucosamine)-L-alanyl-D-glutaminyl-L-lysyl-D-alanyl-D-alanine | cytosol | 6.3.1.2 | S122051_RS10295 | -
HDG3PACT: Hexadecanoyl(palmitoyl)-glycerol-3-phosphate O-acyltransferase | Glycerol 3-phosphate + fa6coa,Iso-C16:0 CoA Isohexadecanoyl-CoA <=> 1-hexadecanoyl-sn-glycerol 3-phosphate + Coenzyme A | cytosol | - | S122051_RS09905 and S122051_RS16565 | -
IHDUDPMG: isoheptadecanoyl-UDP-glucosyltransferase (monoglucosyl) | 1,2-Diisoheptadecanoyl-sn-glycerol + UDPglucose <=> proton + Monoglucosyl-1,2 diisoheptadecanoylglycerol + UDP | cytosol | - | S122051_RS14705 | -
IHDUDPG: isoheptadecanoyl-UDP-glucosyltransferase (diglucosyl) | Monoglucosyl-1,2 diisoheptadecanoylglycerol + UDPglucose <=> Diglucosyl-1,2 diisoheptadecanoylglycerol + proton + UDP | cytosol | - | S122051_RS14705 | -
TECA1SI17: isoheptadecanoyl-lipoteichoic acid synthesis (n=24), linked, unsubstituted | 24 CDPglycerol + Diglucosyl-1,2 diisoheptadecanoylglycerol <=> 24 CMP + 24 proton + Isoheptadecanoyllipoteichoic acid (n=24), linked, unsubstituted | cytosol | 2.7.8.12 | - | -
TECA2SI17: Isoheptadecanoyl-lipoteichoic acid synthesis n=24 linked glucose substituted | Isoheptadecanoyllipoteichoic acid (n=24), linked, unsubstituted + 24 UDPglucose <=> 24 proton + Isoheptadecanoyllipoteichoic acid (n=24), linked, glucose substituted + 24 UDP | cytosol | - | S122051_RS14620 or S122051_RS10590 or S122051_RS10585 | -
TECA3SI17: Isoheptadecanoyl-lipoteichoic acid synthesis n=24 unlinked D-alanine substituted | 24 D-alanine + 24 ATP + Isoheptadecanoyllipoteichoic acid (n=24), linked, unsubstituted => 24 AMP + 24 Water + Isoheptadecanoyllipoteichoic acid (n=24), linked, D-alanine substituted + 24 Diphosphate | cytosol | - | S122051_RS04465 | -
TECA5SI17: isoheptadecanoyl-lipoteichoic acid synthesis (n=24), linked, N-acetylglucosamine substituted | Isoheptadecanoyllipoteichoic acid (n=24), linked, unsubstituted + 24 UDP-N-acetyl-alpha-D-glucosamine(2-) <=> 24 proton + Isoheptadecanoyllipoteichoic acid (n=24), linked, N-acetyl-D-glucosamine + 24 UDP | cytosol | 2.7.8.- | S122051_RS08040 | -
IPDUDPMG: isopentadecanoyl-UDP-glucosyltransferase (monoglucosyl) | 1,2-Diisopentadecanoyl-sn-glycerol + UDPglucose <=> proton + Monoglucosyl-1,2 diisopentadecanoylglycerol + UDP | cytosol | - | S122051_RS14705 | -
IPDUDPG: isopentadecanoyl-UDP-glucosyltransferase (diglucosyl) | Monoglucosyl-1,2 diisopentadecanoylglycerol + UDPglucose <=> Diglucosyl-1,2 diisopentadecanoylglycerol + proton + UDP | cytosol | - | S122051_RS14705 | -
ITDUDPMG: isotetradecanoyl-UDP-glucosyltransferase (monoglucosyl) | 1,2-Diisotetradecanoyl-sn-glycerol + UDPglucose <=> proton + Monoglucosyl-1,2 diisotetradecanoylglycerol + UDP | cytosol | - | S122051_RS14705 | -
ITDUDPG: isotetradecanoyl-UDP-glucosyltransferase (diglucosyl) | Monoglucosyl-1,2 diisotetradecanoylglycerol + UDPglucose <=> Diglucosyl-1,2 diisotetradecanoylglycerol + proton + UDP | cytosol | - | S122051_RS14705 | -
IXDUDPMG: isohexadecanoyl-UDP-glucosyltransferase (monoglucosyl) | 1,2-Diisohexadecanoyl-sn-glycerol + UDPglucose <=> proton + Monoglucosyl-1,2 diisohexadecanoylglycerol + UDP | cytosol | - | S122051_RS14705 | -
IXDUDPG: isohexadecanoyl-UDP-glucosyltransferase (diglucosyl) | Monoglucosyl-1,2 diisohexadecanoylglycerol + UDPglucose <=> Diglucosyl-1,2 diisohexadecanoylglycerol + proton + UDP | cytosol | - | S122051_RS14705 | -
MUDPMGT: Myristoyl-UDP-glucosyltransferase monoglucosyl | 1,2-Diacyl-sn-glycerol (ditetradecanoyl, n-C14:0) + UDPglucose <=> proton + Monoglucosyl-1,2 dimyristoylglycerol + UDP | cytosol | - | S122051_RS14705 | -
MUDPDGT: Myristoyl-UDP-glucosyltransferase diglucosyl | Monoglucosyl-1,2 dimyristoylglycerol + UDPglucose <=> Diglucosyl-1,2 dimyristoylglycerol + proton + UDP | cytosol | - | S122051_RS14705 | -
PGAMT: phosphoglucosamine mutase | D-Glucosamine 1-phosphate <=> D-Glucosamine 6-phosphate | cytosol | 5.4.2.10 | 1137131.3.1894_3.peg or 1137131.3.2218_3.peg | -
PUDPMGT: Palmitoyl-UDP-glucosyltransferase monoglucosyl | 1,2-Diacyl-sn-glycerol (dihexadecanoyl, n-C16:0) + UDPglucose <=> proton + Monoglucosyl-1,2 dipalmitoylglycerol + UDP | cytosol | - | S122051_RS14705 | -
PUDPDGT: Palmitoyl-UDP-glucosyltransferase diglucosyl | Monoglucosyl-1,2 dipalmitoylglycerol + UDPglucose <=> Diglucosyl-1,2 dipalmitoylglycerol + proton + UDP | cytosol | - | S122051_RS14705 | -
SGAT: Stearoyl-glycerol-3-phosphate O-acyltransferase | Glycerol 3-phosphate + Stearoyl-CoA (n-C18:0CoA) => 1-octadecanoyl-sn-glycerol 3-phosphate + Coenzyme A | cytosol | - | S122051_RS16565 and S122051_RS09905 | -
SUDPMGT: Stearoyl-UDP-glucosyltransferase monoglucosyl | 1,2-Diacyl-sn-glycerol (dioctadecanoyl, n-C18:0) + UDPglucose => proton + Monoglucosyl-1,2 distearoylglycerol + UDP | cytosol | - | S122051_RS14705 | -
SUDPDGT: Stearoyl-UDP-glucosyltransferase diglucosyl | Monoglucosyl-1,2 distearoylglycerol + UDPglucose => Diglucosyl-1,2 distearoylglycerol + proton + UDP | cytosol | - | S122051_RS14705 | -
TECA1S180: stearoyl-lipoteichoic acid synthesis (n=24), linked, unsubstituted | 24 CDPglycerol + Diglucosyl-1,2 distearoylglycerol <=> 24 CMP + 24 proton + Stearoyllipoteichoic acid (n=24), linked, unsubstituted | cytosol | 2.7.8.12 | - | -
TECA2S180: Stearoyl-lipoteichoic acsd synthesis n=24 linked glucose substituted | Stearoyllipoteichoic acid (n=24), linked, unsubstituted + 24 UDPglucose <=> 24 proton + Stearoyllipoteichoic acid (n=24), linked, glucose substituted + 24 UDP | cytosol | - | S122051_RS10590 or S122051_RS14620 or S122051_RS10585 | -
TECA3S180: Stearoyl-lipoteichoic acid synthesis n=24 unlinked D-alanine substituted | 24 D-alanine + 24 ATP + Stearoyllipoteichoic acid (n=24), linked, unsubstituted => 24 AMP + 24 Water + 24 Diphosphate + Stearoyllipoteichoic acid (n=24), linked, D-alanine substituted | cytosol | - | S122051_RS04465 | -
TECA5S180: stearoyl-lipoteichoic acid synthesis (n=24), linked, N-acetylglucosamine substituted | Stearoyllipoteichoic acid (n=24), linked, unsubstituted + 24 UDP-N-acetyl-alpha-D-glucosamine(2-) <=> 24 proton + Stearoyllipoteichoic acid (n=24), linked, N-acetyl-D-glucosamine + 24 UDP | cytosol | 2.7.8.- | S122051_RS08040 | -
TDG3PACT: Tetradecanoyl-CoA(myristoyl)-glycerol-3-phosphate O-acyltransferase | Glycerol 3-phosphate + Tetradecanoyl-CoA (n-C14:0CoA) <=> 1-tetradecanoyl-sn-glycerol 3-phosphate + Coenzyme A | cytosol | - | S122051_RS09905 and S122051_RS16565 | -
TECA1SAI17: anteisoheptadecanoyl-lipoteichoic acid synthesis (n=24), linked, unsubstituted | 24 CDPglycerol + Diglucosyl-1,2 dianteisoheptadecanoylglycerol <=> Anteisoheptadecanoyllipoteichoic acid (n=24), linked, unsubstituted + 24 CMP + 24 proton | cytosol | 2.7.8.12 | - | -
TECA2SAI17: Anteisoheptadecanoyl-lipoteichoic acid synthesis n=24 linked glucose substituted | Anteisoheptadecanoyllipoteichoic acid (n=24), linked, unsubstituted + 24 UDPglucose <=> Anteisoheptadecanoyllipoteichoic acid (n=24), linked, glucose substituted + 24 proton + 24 UDP | cytosol | - | S122051_RS14620 or S122051_RS10590 or S122051_RS10585 | -
TECA3SAI17: Anteisoheptadecanoyl-lipoteichoic acid synthesis n=24 unlinked D-alanine substituted | Anteisoheptadecanoyllipoteichoic acid (n=24), linked, unsubstituted + 24 D-alanine + 24 ATP => Anteisoheptadecanoyllipoteichoic acid (n=24), linked, D-alanine substituted + 24 AMP + 24 Water + 24 Diphosphate | cytosol | - | S122051_RS04465 | -
TECA5SAI17: anteisoheptadecanoyl-lipoteichoic acid synthesis (n=24), linked, N-acetylglucosamine substituted | Anteisoheptadecanoyllipoteichoic acid (n=24), linked, unsubstituted + 24 UDP-N-acetyl-alpha-D-glucosamine(2-) <=> Anteisoheptadecanoyllipoteichoic acid (n=24), linked, N-acetyl-D-glucosamine + 24 proton + 24 UDP | cytosol | 2.7.8.- | S122051_RS08040 | -
TECA2S140: Myristoyl-lipoteichoic acid synthesis n=24 linked glucose substituted | Myristoyllipoteichoic acid (n=24), linked, unsubstituted + 24 UDPglucose <=> 24 proton + Myristoyllipoteichoic acid (n=24), linked, glucose substituted + 24 UDP | cytosol | - | S122051_RS10590 or S122051_RS14620 or S122051_RS10585 | -
TECA2S160: Palmitoyl-lipoteichoic acid synthesis n=24 linked glucose substituted | Palmitoyllipoteichoic acid (n=24), linked, unsubstituted + 24 UDPglucose <=> 24 proton + Palmitoyllipoteichoic acid (n=24), linked, glucose substituted + 24 UDP | cytosol | - | S122051_RS14620 or S122051_RS10590 or S122051_RS10585 | -
TECA2SAI15: Anteisopentadecanoyl-lipoteichoic acid synthesis n=24 linked glucose substituted | Anteisopentadecanoyllipoteichoic acid (n=24), linked, unsubstituted + 24 UDPglucose <=> Anteisopentadecanoyllipoteichoic acid (n=24), linked, glucose substituted + 24 proton + 24 UDP | cytosol | - | S122051_RS14620 or S122051_RS10590 or S122051_RS10585 | -
TECA2SI14: Isotetradecanoyl-lipoteichoic acid synthesis n=24 linked glucose substituted | Isotetradecanoyllipoteichoic acid (n=24), linked, unsubstituted + 24 UDPglucose <=> 24 proton + Isotetradecanoyllipoteichoic acid (n=24), linked, glucose substituted + 24 UDP | cytosol | - | S122051_RS14620 or S122051_RS10590 or S122051_RS10585 | -
TECA2SI15: Isopentadecanoyl-lipoteichoic acid synthesis n=24 linked glucose substituted | Isopentadecanoyllipoteichoic acid (n=24), linked, unsubstituted + 24 UDPglucose <=> 24 proton + Isopentadecanoyllipoteichoic acid (n=24), linked, glucose substituted + 24 UDP | cytosol | - | S122051_RS10585 or S122051_RS14620 or S122051_RS10590 | -
TECA2SI16: Isohexadecanoyl-lipoteichoic acid synthesis n=24 linked glucose substituted | Isohexadecanoyllipoteichoic acid (n=24), linked, unsubstituted + 24 UDPglucose <=> 24 proton + Isohexadecanoyllipoteichoic acid (n=24), linked, glucose substituted + 24 UDP | cytosol | - | S122051_RS10585 or S122051_RS10590 or S122051_RS14620 | -
TECA3S140: Myristoyl-lipoteichoic acid synthesis n=24 unlinked D-alanine substituted | 24 D-alanine + 24 ATP + Myristoyllipoteichoic acid (n=24), linked, unsubstituted => 24 AMP + 24 Water + Myristoyllipoteichoic acid (n=24), linked, D-alanine substituted + 24 Diphosphate | cytosol | - | S122051_RS04465 | -
TECA3S160: Palmitoyl-lipoteichoic acid synthesis n=24 unlinked D-alanine substituted | 24 D-alanine + 24 ATP + Palmitoyllipoteichoic acid (n=24), linked, unsubstituted => 24 AMP + 24 Water + Palmitoyllipoteichoic acid (n=24), linked, D-alanine substituted + 24 Diphosphate | cytosol | - | S122051_RS04465 | -
TECA3SAI15: Anteisopentadecanoyl-lipoteichoic acid synthesis n=24 unlinked D-alanine substituted | Anteisopentadecanoyllipoteichoic acid (n=24), linked, unsubstituted + 24 D-alanine + 24 ATP => Anteisopentadecanoyllipoteichoic acid (n=24), linked, D-alanine substituted + 24 AMP + 24 Water + 24 Diphosphate | cytosol | - | S122051_RS04465 | -
TECA3SI14: Isotetradecanoyl-lipoteichoic acid synthesis n=24 unlinked D-alanine substituted | 24 D-alanine + 24 ATP + Isotetradecanoyllipoteichoic acid (n=24), linked, unsubstituted => 24 AMP + 24 Water + Isotetradecanoyllipoteichoic acid (n=24), linked, D-alanine substituted + 24 Diphosphate | cytosol | - | S122051_RS04465 | -
TECA3SI15: Isopentadecanoyl-lipoteichoic acid synthesis n=24 unlinked D-alanine substituted | 24 D-alanine + 24 ATP + Isopentadecanoyllipoteichoic acid (n=24), linked, unsubstituted => 24 AMP + 24 Water + Isopentadecanoyllipoteichoic acid (n=24), linked, D-alanine substituted + 24 Diphosphate | cytosol | - | S122051_RS04465 | -
TECA3SI16: Isohexadecanoyl-lipoteichoic acid synthesis n=24 unlinked D-alanine substituted | 24 D-alanine + 24 ATP + Isohexadecanoyllipoteichoic acid (n=24), linked, unsubstituted => 24 AMP + 24 Water + Isohexadecanoyllipoteichoic acid (n=24), linked, D-alanine substituted + 24 Diphosphate | cytosol | - | S122051_RS04465 | -
TECA5S140: myristoyl-lipoteichoic acid synthesis (n=24), linked, N-acetylglucosamine substituted | Myristoyllipoteichoic acid (n=24), linked, unsubstituted + 24 UDP-N-acetyl-alpha-D-glucosamine(2-) <=> 24 proton + Myristoyllipoteichoic acid (n=24), linked, N-acetyl-D-glucosamine + 24 UDP | cytosol | 2.7.8.- | S122051_RS08040 | -
TECA5S160: palmitoyl-lipoteichoic acid synthesis (n=24), linked, N-acetylglucosamine substituted | Palmitoyllipoteichoic acid (n=24), linked, unsubstituted + 24 UDP-N-acetyl-alpha-D-glucosamine(2-) <=> 24 proton + Palmitoyllipoteichoic acid (n=24), linked, N-acetyl-D-glucosamine + 24 UDP | cytosol | 2.7.8.- | S122051_RS08040 | -
TECA5SAI15: anteisopentadecanoyl-lipoteichoic acid synthesis (n=24), linked, N-acetylglucosamine substituted | Anteisopentadecanoyllipoteichoic acid (n=24), linked, unsubstituted + 24 UDP-N-acetyl-alpha-D-glucosamine(2-) <=> Anteisopentadecanoyllipoteichoic acid (n=24), linked, N-acetyl-D-glucosamine + 24 proton + 24 UDP | cytosol | 2.7.8.- | S122051_RS08040 | -
TECA5SI14: isotetradecanoyl-lipoteichoic acid synthesis (n=24), linked, N-acetylglucosamine substituted | Isotetradecanoyllipoteichoic acid (n=24), linked, unsubstituted + 24 UDP-N-acetyl-alpha-D-glucosamine(2-) <=> 24 proton + Isotetradecanoyllipoteichoic acid (n=24), linked, N-acetyl-D-glucosamine + 24 UDP | cytosol | 2.7.8.- | S122051_RS08040 | -
TECA5SI15: isopentadecanoyl-lipoteichoic acid synthesis (n=24), linked, N-acetylglucosamine substituted | Isopentadecanoyllipoteichoic acid (n=24), linked, unsubstituted + 24 UDP-N-acetyl-alpha-D-glucosamine(2-) <=> 24 proton + Isopentadecanoyllipoteichoic acid (n=24), linked, N-acetyl-D-glucosamine + 24 UDP | cytosol | 2.7.8.- | S122051_RS08040 | -
TECA5SI16: isohexadecanoyl-lipoteichoic acid synthesis (n=24), linked, N-acetylglucosamine substituted | Isohexadecanoyllipoteichoic acid (n=24), linked, unsubstituted + 24 UDP-N-acetyl-alpha-D-glucosamine(2-) <=> 24 proton + Isohexadecanoyllipoteichoic acid (n=24), linked, N-acetyl-D-glucosamine + 24 UDP | cytosol | 2.7.8.- | S122051_RS08040 | -
UAPGR: UDP-N-acetylenolpyruvoylglucosamine reductase | proton + Nicotinamide adenine dinucleotide phosphate - reduced + UDP-N-acetyl-3-O-(1-carboxyvinyl)-D-glucosamine => Nicotinamide adenine dinucleotide phosphate + UDP-N-acetylmuramate | cytosol | 1.1.1.158 | S122051_RS08085 | -
UAMAS: UDP-N-acetylmuramoyl-L-alanine synthetase | L-alanine + ATP + UDP-N-acetylmuramate => ADP + proton + hydrogenphosphate + UDP-N-acetylmuramoyl-L-alanine | cytosol | 6.3.2.8 | S122051_RS12595 | -
UAMAGS: UDP-N-acetylmuramoyl-L-alanyl-D-glutamate synthetase | ATP + D-Glutamate + UDP-N-acetylmuramoyl-L-alanine => ADP + proton + hydrogenphosphate + UDP-N-acetylmuramoyl-L-alanyl-D-glutamate | cytosol | 6.3.2.9 | S122051_RS15490 | -
UAAGDS: UDP-N-acetylmuramoyl-L-alanyl-D-glutamyl-meso-2,6-diaminopimelate synthetase | meso-2,6-Diaminoheptanedioate + ATP + UDP-N-acetylmuramoyl-L-alanyl-D-glutamate => ADP + proton + hydrogenphosphate + UDP-N-acetylmuramoyl-L-alanyl-D-gamma-glutamyl-meso-2,6-diaminopimelate | cytosol | 6.3.2.13 | - | -
UGMDDS: UDP-N-acetylmuramoyl-L-alanyl-D-glutamyl-meso-2,6-diaminopimeloyl-D-alanyl-D-alanine synthetase | D-Alanyl-D-alanine + ATP + UDP-N-acetylmuramoyl-L-alanyl-D-gamma-glutamyl-meso-2,6-diaminopimelate => ADP + proton + hydrogenphosphate + UDP-N-acetylmuramoyl-L-alanyl-D-glutamyl-meso-2,6-diaminopimeloyl-D-alanyl-D-alanine | cytosol | 6.3.2.15 | - | -
UDCPDPS: Undecaprenyl diphosphate synthase | Farnesyl diphosphate + 8 Isopentenyl diphosphate => 8 Diphosphate + Undecaprenyl diphosphate | cytosol | 2.5.1.31 | S122051_RS10055 | -
URFGTT | 2-Octaprenyl-6-methoxy-1,4-benzoquinone + S-Adenosyl-L-methionine => 2-Octaprenyl-3-methyl-6-methoxy-1,4-benzoquinone + S-Adenosyl-L-homocysteine + proton | cytosol | 2.1.1.- | 1137131.3.1412_13.peg or 1137131.3.2500_13.peg | -